Transport, extracellular in Bacillus subtilis subsp. subtilis str. 168
Subsystem of al1.chip19-batch13.240401_constrained (YahyaFarooqi/AntiGEM), a genome-scale metabolic model of Bacillus subtilis subsp. subtilis str. 168. It holds 8 reactions and 4 genes.
The model file names no subsystems; reactions are grouped by the subsystem or pathway that their identifiers have in BiGG, VMH, KEGG or MetaCyc, so a group may be only a fragment of its pathway.

1. Acetate reversible transport via proton symport (ACt2r)
   Acetate [cytosol] + H+ [cytosol] -> Acetate [extracellular space] + H+ [extracellular space]

2. CO2 transporter via diffusion (CO2t)
   CO2 [cytosol] -> CO2 [extracellular space]

3. Glycine reversible transport via proton symport (GLYt2r)
   Glycine [extracellular space] + H+ [extracellular space] -> Glycine [cytosol] + H+ [cytosol]

4. H2O transport via diffusion (H2Ot)
   H2O [cytosol] -> H2O [extracellular space]

5. Glycolate transport via proton symport, reversible (GLYCLTt2r)
   Glycolate [cytosol] + H+ [cytosol] -> Glycolate [extracellular space] + H+ [extracellular space]
   Genes: lctP [BSU03060] or lutP [BSU34190]

6. O2 transport  diffusion (O2t)
   O2 [extracellular space] -> O2 [cytosol]

7. Ammonia reversible transport (NH4t)
   Ammonium [cytosol] -> Ammonium [extracellular space]
   Genes: amtB [BSU36510]

8. Phosphate reversible transport via symport (PIt2r)
   H+ [extracellular space] + Phosphate [extracellular space] -> H+ [cytosol] + Phosphate [cytosol]
   Genes: pitB [BSU12840]